Reactions with no subsystem in an organism or community that the file does not name (part 1 of 2)
Subsystem of AAA044N04 (celawson87/reverseEcology), a genome-scale metabolic model of an organism or community that the file does not name. It holds 195 reactions and 79 genes.

1. aminopeptidase
   H2O + H+ + met-L-ala-L <-> L-Alanine + L-Methionine  (cytosol)
   Genes: AAA044N04_CDS_2540 or AAA044N04_CDS_1290 or (AAA044N04_CDS_2172 or AAA044N04_CDS_1694) or AAA044N04_CDS_2366

2. aminopeptidase
   H2O + ala-L-Thr-L <-> L-Alanine + L-Threonine  (cytosol)
   Genes: AAA044N04_CDS_2540 or AAA044N04_CDS_2366 or AAA044N04_CDS_1290 or (AAA044N04_CDS_2172 or AAA044N04_CDS_1694)

3. aminopeptidase
   H2O + ala-L-glu-L <-> L-Glutamate + L-Alanine  (cytosol)
   Genes: AAA044N04_CDS_2540 or AAA044N04_CDS_2366 or AAA044N04_CDS_1290 or (AAA044N04_CDS_2172 or AAA044N04_CDS_1694)

4. (5-Glutamyl)-peptide:amino-acid 5-glutamyltransferase, EC 2.3.2.2
   L-Glutamate + H+ + L-3-Cyanoalanine -> H2O + CO2 + gamma-Glutamyl-3-aminopropiononitrile  (cytosol)
   Genes: AAA044N04_CDS_1433

5. aminopeptidase
   H2O + gly-glu-L <-> L-Glutamate + Glycine  (cytosol)
   Genes: AAA044N04_CDS_2540 or AAA044N04_CDS_2366 or AAA044N04_CDS_1290 or (AAA044N04_CDS_2172 or AAA044N04_CDS_1694)

6. 10-Formyltetrahydrofolate:L-glutamate ligase (ADP-forming), EC 6.3.2.12, 6.3.2.17
   ATP + L-Glutamate + 10-Formyltetrahydrofolate -> ADP + Phosphate + H+ + 10-Formyl-THF-L-glutamate  (cytosol)
   Genes: AAA044N04_CDS_2377 and AAA044N04_CDS_2377

7. aminopeptidase, EC 3.4.13.18
   H2O + gly-asp-L <-> Glycine + L-Aspartate  (cytosol)
   Genes: AAA044N04_CDS_2540 or AAA044N04_CDS_2366 or AAA044N04_CDS_1290 or (AAA044N04_CDS_2172 or AAA044N04_CDS_1694)

8. Gly-Cys aminopeptidase, EC 3.4.11.2
   H2O + Gly-Cys <-> Glycine + L-Cysteine  (cytosol)
   Genes: AAA044N04_CDS_2540 or AAA044N04_CDS_2366 or AAA044N04_CDS_1290 or (AAA044N04_CDS_2172 or AAA044N04_CDS_1694)

9. aminopeptidase
   H2O + gly-asn-L <-> Glycine + L-Asparagine  (cytosol)
   Genes: AAA044N04_CDS_2540 or AAA044N04_CDS_2366 or AAA044N04_CDS_1290 or (AAA044N04_CDS_2172 or AAA044N04_CDS_1694)

10. Gly-Leu aminopeptidase, EC 3.4.11.2
   H2O + Gly-Leu <-> Glycine + L-Leucine  (cytosol)
   Genes: AAA044N04_CDS_2540 or AAA044N04_CDS_2366 or AAA044N04_CDS_1290 or (AAA044N04_CDS_2172 or AAA044N04_CDS_1694)

11. aminopeptidase, EC 3.4.13.18
   H2O + L-alanylglycine <-> Glycine + L-Alanine  (cytosol)
   Genes: AAA044N04_CDS_2540 or AAA044N04_CDS_2366 or AAA044N04_CDS_1290 or (AAA044N04_CDS_2172 or AAA044N04_CDS_1694)

12. aminopeptidase, EC 3.4.13.18
   H2O + Gly-Gln <-> Glycine + L-Glutamine  (cytosol)
   Genes: AAA044N04_CDS_2540 or AAA044N04_CDS_2366 or AAA044N04_CDS_1290 or (AAA044N04_CDS_2172 or AAA044N04_CDS_1694)

13. Gly-Phe aminopeptidase, EC 3.4.11.2
   H2O + Gly-Phe <-> Glycine + L-Phenylalanine  (cytosol)
   Genes: AAA044N04_CDS_2540 or AAA044N04_CDS_2366 or AAA044N04_CDS_1290 or (AAA044N04_CDS_2172 or AAA044N04_CDS_1694)

14. Gly-Try aminopeptidase, EC 3.4.11.2
   H2O + Gly-Tyr <-> Glycine + L-Tyrosine  (cytosol)
   Genes: AAA044N04_CDS_2540 or AAA044N04_CDS_2366 or AAA044N04_CDS_1290 or (AAA044N04_CDS_2172 or AAA044N04_CDS_1694)

15. aminopeptidase, EC 3.4.13.18
   H2O + Gly-Met <-> Glycine + L-Methionine  (cytosol)
   Genes: AAA044N04_CDS_2540 or AAA044N04_CDS_2366 or AAA044N04_CDS_1290 or (AAA044N04_CDS_2172 or AAA044N04_CDS_1694)

16. thiazole phosphate synthesis
   ATP + L-Tyrosine + L-Cysteine + 1-deoxy-D-xylulose5-phosphate -> H2O + CO2 + PPi + AMP + L-Alanine + 4-Methyl-5--2-phosphoethyl-thiazole + 4-Hydroxy-benzylalcohol  (cytosol)
   Genes: AAA044N04_CDS_2182 and unknown gene and (AAA044N04_CDS_2009 or AAA044N04_CDS_242) and unknown genes

17. aminopeptidase, EC 3.4.13.18
   H2O + ala-L-asp-L <-> L-Alanine + L-Aspartate  (cytosol)
   Genes: AAA044N04_CDS_2540 or AAA044N04_CDS_2366 or AAA044N04_CDS_1290 or (AAA044N04_CDS_2172 or AAA044N04_CDS_1694)

18. aminopeptidase, EC 3.4.13.18
   H2O + Ala-His <-> L-Alanine + L-Histidine  (cytosol)
   Genes: AAA044N04_CDS_2540 or AAA044N04_CDS_2366 or AAA044N04_CDS_1290 or (AAA044N04_CDS_2172 or AAA044N04_CDS_1694)

19. aminopeptidase, EC 3.4.13.18
   H2O + Ala-Gln <-> L-Alanine + L-Glutamine  (cytosol)
   Genes: AAA044N04_CDS_2540 or AAA044N04_CDS_2366 or AAA044N04_CDS_1290 or (AAA044N04_CDS_2172 or AAA044N04_CDS_1694)

20. O-Succinyl-L-homoserine succinate-lyase (adding cysteine), EC 2.5.1.48
   Succinate + H+ + Cystathionine <-> L-Cysteine + O-Succinyl-L-homoserine  (cytosol)
   Genes: AAA044N04_CDS_2328

21. Lactose galactohydrolase, EC 3.2.1.108, 3.2.1.23
   H2O + LACT <-> D-Glucose + Galactose  (cytosol)
   Genes: AAA044N04_CDS_2026

22. beta-glucosidase (methyl-alpha-D-glucoside), EC 3.2.1.21
   H2O + alpha-Methyl-D-glucoside <-> D-Glucose + Methanol  (cytosol)
   Genes: AAA044N04_CDS_1982 or AAA044N04_CDS_1949

23. xylose isomerase, EC 5.3.1.5
   D-Glucose <-> D-Fructose  (cytosol)
   Genes: AAA044N04_CDS_1381

24. ATP:D-fructose 6-phosphotransferase, EC 2.7.1.1, 2.7.1.4
   ATP + D-Fructose <-> ADP + D-fructose-6-phosphate  (cytosol)
   Genes: AAA044N04_CDS_2005

25. D-Glucose-6-phosphate ketol-isomerase, EC 5.3.1.9
   D-glucose-6-phosphate <-> D-fructose-6-phosphate  (cytosol)
   Genes: AAA044N04_CDS_2505

26. beta-glucosidase, EC 3.2.1.21
   H2O + beta-Methylglucoside <-> D-Glucose + Methanol  (cytosol)
   Genes: AAA044N04_CDS_1982 or AAA044N04_CDS_1949

27. 2-Methylpropanoyl-CoA:oxygen 2,3-oxidoreductase, EC 1.3.99.2
   O2 + 2 Isobutyryl-CoA -> 2 H2O + 2 Methacrylyl-CoA  (cytosol)
   Genes: AAA044N04_CDS_2055

28. aldehyde dehydrogenase (glyoxylate, NAD)
   H2O + NAD + Glyoxalate <-> NADH + 2 H+ + Oxalate  (cytosol)
   Genes: AAA044N04_CDS_2148 or AAA044N04_CDS_2571 or AAA044N04_CDS_1459 or AAA044N04_CDS_2149 or AAA044N04_CDS_1414 or AAA044N04_CDS_1372

29. 10-methyl-trans-undec-2-enoyl-ACP:NAD+ oxidoreductase (A-specific), EC 1.3.1.0
   NADH + H+ + 10-methyl-trans-undec-2-enoyl-ACP -> NAD + 10-methyl-undecanoyl-ACP  (cytosol)
   Genes: AAA044N04_CDS_2521

30. 10-methyl-undecanoyl-ACP:malonyl-[acyl-carrier-protein] C-acyltransferase (decarboxylating), EC 2.3.1.0
   H+ + Malonyl-acyl-carrierprotein- + 10-methyl-undecanoyl-ACP -> CO2 + ACP + 12-methyl-3-oxo-tridecanoyl-ACP  (cytosol)
   Genes: AAA044N04_CDS_1518 and AAA044N04_CDS_1516

31. 2-methylpropionyl-CoA:[acyl-carrier-protein] transferase, EC 2.3.1.0
   Isobutyryl-CoA + ACP <-> CoA + isobutyryl-ACP  (cytosol)
   Genes: AAA044N04_CDS_1519

32. 2-methylpropionyl-ACP:malonyl-[acyl-carrier-protein] C-acyltransferase (decarboxylating), EC 2.3.1.0
   H+ + Malonyl-acyl-carrierprotein- + isobutyryl-ACP -> CO2 + ACP + 4-methyl-3-oxo-pentanoyl-ACP  (cytosol)
   Genes: AAA044N04_CDS_1518 and AAA044N04_CDS_1516

33. 13-methyl-tetra-decanoyl-ACP:[acyl-carrier-protein] transferase, EC 2.3.1.0
   CoA + 13-methyl-tetra-decanoyl-ACP <-> fa3coa + ACP  (cytosol)
   Genes: AAA044N04_CDS_1519

34. isopentadecanoyl-1-acylglycerol-3-phosphate O-acyltransferase, EC 2.3.1.51
   fa3coa + 1-isopentadecanoyl-sn-glycerol 3-phosphate -> CoA + 1,2-diisopentadecanoyl-sn-glycerol 3-phosphate  (cytosol)
   Genes: AAA044N04_CDS_1685 or AAA044N04_CDS_1607 or AAA044N04_CDS_1667

35. isopentadecanoyl-phosphatidate cytidylyltransferase, EC 2.7.7.41
   CTP + 1,2-diisopentadecanoyl-sn-glycerol 3-phosphate <-> PPi + CDP-1,2-diisopentadecanoylglycerol  (cytosol)
   Genes: AAA044N04_CDS_1561

36. isopentadecanoyl-CDPdiacylglycerol:sn-glycerol-3-phosphate 3-phosphatidyltransferase, EC 2.7.8.5
   Glycerol-3-phosphate + CDP-1,2-diisopentadecanoylglycerol <-> CMP + Diisopentadecanoylphosphatidylglycerophosphate  (cytosol)
   Genes: AAA044N04_CDS_1812 or AAA044N04_CDS_1727 or AAA044N04_CDS_1594

37. 14-methyl-hexa-decanoyl-ACP:[acyl-carrier-protein] transferase, EC 2.3.1.0
   CoA + 14-methyl-hexa-decanoyl-ACP <-> fa12coa + ACP  (cytosol)
   Genes: AAA044N04_CDS_1519

38. anteisoheptadecanoyl-1-acylglycerol-3-phosphate O-acyltransferase, EC 2.3.1.51
   fa12coa + 1-anteisoheptadecanoyl-sn-glycerol 3-phosphate -> CoA + 1,2-dianteisoheptadecanoyl-sn-glycerol 3-phosphate  (cytosol)
   Genes: AAA044N04_CDS_1685 or AAA044N04_CDS_1607 or AAA044N04_CDS_1667

39. anteisoheptadecanoyl-phosphatidate cytidylyltransferase, EC 2.7.7.41
   CTP + 1,2-dianteisoheptadecanoyl-sn-glycerol 3-phosphate <-> PPi + CDP-1,2-dianteisoheptadecanoylglycerol  (cytosol)
   Genes: AAA044N04_CDS_1561

40. anteisoheptadecanoyl-CDPdiacylglycerol:sn-glycerol-3-phosphate 3-phosphatidyltransferase, EC 2.7.8.5
   Glycerol-3-phosphate + CDP-1,2-dianteisoheptadecanoylglycerol <-> CMP + Dianteisoheptadecanoylphosphatidylglycerophosphate  (cytosol)
   Genes: AAA044N04_CDS_1812 or AAA044N04_CDS_1727 or AAA044N04_CDS_1594

41. stearyl-ACP:[acyl-carrier-protein] transferase, EC 2.3.1.3
   CoA + Octodecanoyl-ACP <-> strcoa + ACP  (cytosol)
   Genes: AAA044N04_CDS_1519

42. stearoyl-1-acylglycerol-3-phosphate O-acyltransferase, EC 2.3.1.51
   strcoa + 1-octadecanoyl-sn-glycerol 3-phosphate -> CoA + 1,2-dioctadecanoyl-sn-glycerol 3-phosphate  (cytosol)
   Genes: AAA044N04_CDS_1685 or AAA044N04_CDS_1607 or AAA044N04_CDS_1667

43. CDP-diacylglycerol synthetase (n-C18:0), EC 2.7.7.41
   CTP + 1,2-dioctadecanoyl-sn-glycerol 3-phosphate <-> PPi + CDP-1,2-dioctadecanoylglycerol  (cytosol)
   Genes: AAA044N04_CDS_1561

44. Phosphatidylglycerol synthase (n-C18:0), EC 2.7.8.5
   Glycerol-3-phosphate + CDP-1,2-dioctadecanoylglycerol <-> CMP + Phosphatidylglycerophosphate dioctadecanoyl  (cytosol)
   Genes: AAA044N04_CDS_1812 or AAA044N04_CDS_1727 or AAA044N04_CDS_1594

45. 3-methylbutanoyl-CoA:[acyl-carrier-protein] transferase, EC 2.3.1.0
   Isovaleryl-CoA + ACP <-> CoA + isovaleryl-ACP  (cytosol)
   Genes: AAA044N04_CDS_1519

46. 3-methylbutanoyl-ACP:malonyl-[acyl-carrier-protein] C-acyltransferase (decarboxylating), EC 2.3.1.0
   H+ + Malonyl-acyl-carrierprotein- + isovaleryl-ACP -> CO2 + ACP + 5-methyl-3-oxo-hexanoyl-ACP  (cytosol)
   Genes: AAA044N04_CDS_1518 and AAA044N04_CDS_1516

47. 14-methyl-pentadecanoyl-ACP:[acyl-carrier-protein] transferase, EC 2.3.1.0
   CoA + 14-methyl-pentadecanoyl-ACP <-> fa6coa + ACP  (cytosol)
   Genes: AAA044N04_CDS_1519

48. isohexadecanoyl-1-acylglycerol-3-phosphate O-acyltransferase, EC 2.3.1.51
   fa6coa + 1-isohexadecanoyl-sn-glycerol 3-phosphate -> CoA + 1,2-diisohexadecanoyl-sn-glycerol 3-phosphate  (cytosol)
   Genes: AAA044N04_CDS_1685 or AAA044N04_CDS_1607 or AAA044N04_CDS_1667

49. isohexadecanoyl-phosphatidate cytidylyltransferase, EC 2.7.7.41
   CTP + 1,2-diisohexadecanoyl-sn-glycerol 3-phosphate <-> PPi + CDP-1,2-diisohexadecanoylglycerol  (cytosol)
   Genes: AAA044N04_CDS_1561

50. isohexadecanoyl-CDPdiacylglycerol:sn-glycerol-3-phosphate 3-phosphatidyltransferase, EC 2.7.8.5
   Glycerol-3-phosphate + CDP-1,2-diisohexadecanoylglycerol <-> CMP + Diisohexadecanoylphosphatidylglycerophosphate  (cytosol)
   Genes: AAA044N04_CDS_1812 or AAA044N04_CDS_1727 or AAA044N04_CDS_1594

51. 12-methyl-tridecanoyl-ACP:[acyl-carrier-protein] transferase, EC 2.3.1.0
   CoA + 12-methyl-tridecanoyl-ACP <-> fa1coa + ACP  (cytosol)
   Genes: AAA044N04_CDS_1519

52. isotetradecanoyl-1-acylglycerol-3-phosphate O-acyltransferase, EC 2.3.1.51
   fa1coa + 1-isotetradecanoyl-sn-glycerol 3-phosphate -> CoA + 1,2-diisotetradecanoyl-sn-glycerol 3-phosphate  (cytosol)
   Genes: AAA044N04_CDS_1685 or AAA044N04_CDS_1607 or AAA044N04_CDS_1667

53. isotetradecanoyl-phosphatidate cytidylyltransferase, EC 2.7.7.41
   CTP + 1,2-diisotetradecanoyl-sn-glycerol 3-phosphate <-> PPi + CDP-1,2-diisotetradecanoylglycerol  (cytosol)
   Genes: AAA044N04_CDS_1561

54. isotetradecanoyl-CDPdiacylglycerol:sn-glycerol-3-phosphate 3-phosphatidyltransferase, EC 2.7.8.5
   Glycerol-3-phosphate + CDP-1,2-diisotetradecanoylglycerol <-> CMP + Diisotetradecanoylphosphatidylglycerophosphate  (cytosol)
   Genes: AAA044N04_CDS_1812 or AAA044N04_CDS_1727 or AAA044N04_CDS_1594

55. 12-methyl-tetra-decanoyl-ACP:[acyl-carrier-protein] transferase, EC 2.3.1.0
   CoA + 12-methyl-tetra-decanoyl-ACP <-> fa4coa + ACP  (cytosol)
   Genes: AAA044N04_CDS_1519

56. anteisopentadecanoyl-1-acylglycerol-3-phosphate O-acyltransferase, EC 2.3.1.51
   fa4coa + 1-anteisopentadecanoyl-sn-glycerol 3-phosphate -> CoA + 1,2-dianteisopentadecanoyl-sn-glycerol 3-phosphate  (cytosol)
   Genes: AAA044N04_CDS_1685 or AAA044N04_CDS_1607 or AAA044N04_CDS_1667

57. anteisopentadecanoyl-phosphatidate cytidylyltransferase, EC 2.7.7.41
   CTP + 1,2-dianteisopentadecanoyl-sn-glycerol 3-phosphate <-> PPi + CDP-1,2-dianteisopentadecanoylglycerol  (cytosol)
   Genes: AAA044N04_CDS_1561

58. anteisopentadecanoyl-CDPdiacylglycerol:sn-glycerol-3-phosphate 3-phosphatidyltransferase, EC 2.7.8.5
   Glycerol-3-phosphate + CDP-1,2-dianteisopentadecanoylglycerol <-> CMP + Dianteisopentadecanoylphosphatidylglycerophosphate  (cytosol)
   Genes: AAA044N04_CDS_1812 or AAA044N04_CDS_1727 or AAA044N04_CDS_1594

59. 2-methylbutanoyl-CoA:[acyl-carrier-protein] transferase, EC 2.3.1.0
   2-Methylbutyryl-CoA + ACP <-> CoA + 2-methylbutyryl-ACP  (cytosol)
   Genes: AAA044N04_CDS_1519

60. 4-methyl-3-oxo-hexanoyl-ACP:malonyl-[acyl-carrier-protein] C-acyltransferase (decarboxylating), EC 2.3.1.0
   H+ + Malonyl-acyl-carrierprotein- + 2-methylbutyryl-ACP -> CO2 + ACP + 4-methyl-3-oxo-hexanoyl-ACP  (cytosol)
   Genes: AAA044N04_CDS_1518 and AAA044N04_CDS_1516

61. tetradecanoyl-ACP:[acyl-carrier-protein] transferase
   CoA + Myristoyl-ACP <-> Myristoyl-CoA + ACP  (cytosol)
   Genes: AAA044N04_CDS_1519

62. myristoyl-1-acylglycerol-3-phosphate O-acyltransferase, EC 2.3.1.51
   Myristoyl-CoA + 1-tetradecanoyl-sn-glycerol 3-phosphate -> CoA + 1,2-ditetradecanoyl-sn-glycerol 3-phosphate  (cytosol)
   Genes: AAA044N04_CDS_1685 or AAA044N04_CDS_1607 or AAA044N04_CDS_1667

63. CDP-diacylglycerol synthetase (n-C14:0), EC 2.7.7.41
   CTP + 1,2-ditetradecanoyl-sn-glycerol 3-phosphate <-> PPi + CDP-1,2-ditetradecanoylglycerol  (cytosol)
   Genes: AAA044N04_CDS_1561

64. Phosphatidylglycerol synthase (n-C14:0), EC 2.7.8.5
   Glycerol-3-phosphate + CDP-1,2-ditetradecanoylglycerol <-> CMP + Phosphatidylglycerophosphate ditetradecanoyl  (cytosol)
   Genes: AAA044N04_CDS_1812 or AAA044N04_CDS_1727 or AAA044N04_CDS_1594

65. 15-methyl-hexa-decanoyl-ACP:[acyl-carrier-protein] transferase, EC 2.3.1.0
   CoA + 15-methyl-hexa-decanoyl-ACP <-> fa11coa + ACP  (cytosol)
   Genes: AAA044N04_CDS_1519

66. isoheptadecanoyl-1-acylglycerol-3-phosphate O-acyltransferase, EC 2.3.1.51
   fa11coa + 1-isoheptadecanoyl-sn-glycerol 3-phosphate -> CoA + 1,2-diisoheptadecanoyl-sn-glycerol 3-phosphate  (cytosol)
   Genes: AAA044N04_CDS_1685 or AAA044N04_CDS_1607 or AAA044N04_CDS_1667

67. isoheptadecanoyl-phosphatidate cytidylyltransferase, EC 2.7.7.41
   CTP + 1,2-diisoheptadecanoyl-sn-glycerol 3-phosphate <-> PPi + CDP-1,2-diisoheptadecanoylglycerol  (cytosol)
   Genes: AAA044N04_CDS_1561

68. isoheptadecanoyl-CDPdiacylglycerol:sn-glycerol-3-phosphate 3-phosphatidyltransferase, EC 2.7.8.5
   Glycerol-3-phosphate + CDP-1,2-diisoheptadecanoylglycerol <-> CMP + Diisoheptadecanoylphosphatidylglycerophosphate  (cytosol)
   Genes: AAA044N04_CDS_1812 or AAA044N04_CDS_1727 or AAA044N04_CDS_1594

69. 4-methyl-3-oxo-hexanoyl-ACP:NADP+ oxidoreductase, EC 1.1.1.0
   NADPH + H+ + 4-methyl-3-oxo-hexanoyl-ACP <-> NADP + 4-methyl-3-hydroxy-hexanoyl-ACP  (cytosol)
   Genes: AAA044N04_CDS_2563 or AAA044N04_CDS_2520

70. 5-methyl-3-oxo-hexanoyl-ACP:NADP+ oxidoreductase, EC 1.1.1.0
   NADPH + H+ + 5-methyl-3-oxo-hexanoyl-ACP <-> NADP + 5-methyl-3-hydroxy-hexanoyl-ACP  (cytosol)
   Genes: AAA044N04_CDS_2563 or AAA044N04_CDS_2520

71. 4-methyl-3-oxo-pentanoyl-ACP:NADP+ oxidoreductase, EC 1.1.1.0
   NADPH + H+ + 4-methyl-3-oxo-pentanoyl-ACP <-> NADP + 4-methyl-3-hydroxy-pentanoyl-ACP  (cytosol)
   Genes: AAA044N04_CDS_2563 or AAA044N04_CDS_2520

72. 12-methyl-3-oxo-tridecanoyl-ACP:NADP+ oxidoreductase, EC 1.1.1.0
   NADPH + H+ + 12-methyl-3-oxo-tridecanoyl-ACP <-> NADP + 12-methyl-3-hydroxy-tridecanoyl-ACP  (cytosol)
   Genes: AAA044N04_CDS_2563 or AAA044N04_CDS_2520

73. NCAIR synthetase and NCAIR mutase
   ATP + H2CO3 + AIR -> ADP + Phosphate + H+ + 5'-Phosphoribosyl-4-carboxy-5-aminoimidazole  (cytosol)
   Genes: AAA044N04_CDS_2159 and AAA044N04_CDS_2158

74. 3-Oxooctodecanoyl-ACP:malonyl-[acyl-carrier-protein] C-acyltransferase (decarboxylating), EC 2.3.1.0
   H+ + hexadecanoyl-acp + Malonyl-acyl-carrierprotein- -> CO2 + ACP + 3-Oxooctodecanoyl-ACP  (cytosol)
   Genes: AAA044N04_CDS_1518 and AAA044N04_CDS_1516

75. 3-Hydroxyoctodecanoyl-ACP:NADP+ oxidoreductase, EC 1.1.1.0
   NADPH + H+ + 3-Oxooctodecanoyl-ACP <-> NADP + 3-Hydroxyoctodecanoyl-ACP  (cytosol)
   Genes: AAA044N04_CDS_2563 or AAA044N04_CDS_2520

76. Peptidoglycan subunit synthesis
   Undecaprenyl-diphospho-N-acetylmuramoyl--N-acetylglucosamine-L-ala-D-glu-meso-2-6-diaminopimeloyl-D-ala-D-ala + Peptidoglycan polymer (n-1 subunits) <-> Bactoprenyl diphosphate + Peptidoglycan polymer (n subunits)  (cytosol)
   Genes: AAA044N04_CDS_1922

77. 2-Methyl-3-oxopropanoate:NAD+ oxidoreductase (CoA-propanoylating), EC 1.2.1.27
   NAD + CoA + 3-Oxo-2-methylpropanoate <-> NADH + CO2 + Propionyl-CoA  (cytosol)
   Genes: AAA044N04_CDS_2099

78. NAD kinase (dTTP), EC 2.7.1.23
   NAD + TTP <-> NADP + dTDP  (cytosol)
   Genes: AAA044N04_CDS_1825

79. 12-methyl-trans-tetra-dec-2-enoyl-ACP:NAD+ oxidoreductase (A-specific), EC 1.3.1.0
   NADH + H+ + 12-methyl-trans-tetra-dec-2-enoyl-ACP -> NAD + 12-methyl-tetra-decanoyl-ACP  (cytosol)
   Genes: AAA044N04_CDS_2521

80. 12-methyl-tetra-decanoyl-ACP:malonyl-[acyl-carrier-protein] C-acyltransferase (decarboxylating), EC 2.3.1.0
   H+ + Malonyl-acyl-carrierprotein- + 12-methyl-tetra-decanoyl-ACP -> CO2 + ACP + 14-methyl-3-oxo-hexa-decanoyl-ACP  (cytosol)
   Genes: AAA044N04_CDS_1518 and AAA044N04_CDS_1516

81. 14-methyl-3-oxo-hexa-decanoyl-ACP:NADP+ oxidoreductase, EC 1.1.1.0
   NADPH + H+ + 14-methyl-3-oxo-hexa-decanoyl-ACP <-> NADP + 14-methyl-3-hydroxy-hexa-decanoyl-ACP  (cytosol)
   Genes: AAA044N04_CDS_2563 or AAA044N04_CDS_2520

82. myristoyl-lipoteichoic acid synthesis (n=24), linked, N-acetylglucosamine substituted, EC 2.7.8.-
   24 UDP-N-acetylglucosamine + Myristoyllipoteichoic acid (n=24), linked, unsubstituted <-> 24 UDP + Myristoyllipoteichoic acid (n=24), linked, N-acetyl-D-glucosamine  (cytosol)
   Genes: AAA044N04_CDS_1999 or AAA044N04_CDS_1396

83. FACOAL150(ISO), EC 6.2.1.3
   ATP + CoA + H+ + fa3 -> PPi + AMP + fa3coa  (cytosol)
   Genes: AAA044N04_CDS_1662

84. Undecaprenyl-diphospho-N-acetylmuramoyl-(N-acetylglucosamine)-, EC 6.3.1.2
   ATP + NH3 + Undecaprenyl-diphospho-N-acetylmuramoyl--N-acetylglucosamine-L-ala-D-glu-meso-2-6-diaminopimeloyl-D-ala-D-ala -> ADP + Phosphate + H+ + Undecaprenyl-diphospho-N-acetylmuramoyl-(N-acetylglucosamine)-L-alanyl-D-glutaminyl-meso-2,6-diaminopimeloyl-D-alanyl-D-alanine  (cytosol)
   Genes: AAA044N04_CDS_1487 or AAA044N04_CDS_1681

85. anteisoheptadecanoyl-lipoteichoic acid synthesis (n=24), linked, N-acetylglucosamine substituted, EC 2.7.8.-
   24 UDP-N-acetylglucosamine + Anteisoheptadecanoyllipoteichoic acid (n=24), linked, unsubstituted <-> 24 UDP + Anteisoheptadecanoyllipoteichoic acid (n=24), linked, N-acetyl-D-glucosamine  (cytosol)
   Genes: AAA044N04_CDS_1999 or AAA044N04_CDS_1396

86. trans-Octodec-2-enoyl-ACP:NAD+ oxidoreductase (A-specific), EC 1.3.1.0
   NADH + H+ + trans-Octodec-2-enoyl-ACP -> NAD + Octodecanoyl-ACP  (cytosol)
   Genes: AAA044N04_CDS_2521

87. 13-methyl-trans-tetra-dec-2-enoyl-ACP:NAD+ oxidoreductase (A-specific), EC 1.3.1.0
   NADH + H+ + 13-methyl-trans-tetra-dec-2-enoyl-ACP -> NAD + 13-methyl-tetra-decanoyl-ACP  (cytosol)
   Genes: AAA044N04_CDS_2521

88. 13-methyl-tetra-decanoyl-ACP:malonyl-[acyl-carrier-protein] C-acyltransferase (decarboxylating), EC 2.3.1.0
   H+ + Malonyl-acyl-carrierprotein- + 13-methyl-tetra-decanoyl-ACP -> CO2 + ACP + 15-methyl-3-oxo-hexa-decanoyl-ACP  (cytosol)
   Genes: AAA044N04_CDS_1518 and AAA044N04_CDS_1516

89. 15-methyl-3-oxo-hexa-decanoyl-ACP:NADP+ oxidoreductase, EC 1.1.1.0
   NADPH + H+ + 15-methyl-3-oxo-hexa-decanoyl-ACP <-> NADP + 15-methyl-3-hydroxy-hexa-decanoyl-ACP  (cytosol)
   Genes: AAA044N04_CDS_2563 or AAA044N04_CDS_2520

90. 1-octadec-7-enoyl-sn-glycerol 3-phosphate O-acyltransferase (n-C18:1), EC 2.3.1.51
   Octadecenoyl-ACP + 1-octadec-11-enoyl-sn-glycerol 3-phosphate -> ACP + 1,2-dioctadec-11-enoyl-sn-glycerol 3-phosphate  (cytosol)
   Genes: AAA044N04_CDS_1685 or AAA044N04_CDS_1607 or AAA044N04_CDS_1667

91. CDP-diacylglycerol synthetase (n-C18:1), EC 2.7.7.41
   CTP + 1,2-dioctadec-11-enoyl-sn-glycerol 3-phosphate <-> PPi + CDP-1,2-dioctadec-11-enoylglycerol  (cytosol)
   Genes: AAA044N04_CDS_1561

92. Phosphatidylglycerol synthase (n-C18:1), EC 2.7.8.5
   Glycerol-3-phosphate + CDP-1,2-dioctadec-11-enoylglycerol <-> CMP + Phosphatidylglycerophosphate dioctadec-11-enoyl  (cytosol)
   Genes: AAA044N04_CDS_1812 or AAA044N04_CDS_1727 or AAA044N04_CDS_1594

93. 6-methyl-trans-oct-2-enoyl-ACP:NAD+ oxidoreductase (A-specific), EC 1.3.1.0
   NADH + H+ + 6-methyl-trans-oct-2-enoyl-ACP -> NAD + 6-methyl-octanoyl-ACP  (cytosol)
   Genes: AAA044N04_CDS_2521

94. 6-methyl-octanoyl-ACP:malonyl-[acyl-carrier-protein] C-acyltransferase (decarboxylating), EC 2.3.1.0
   H+ + Malonyl-acyl-carrierprotein- + 6-methyl-octanoyl-ACP -> CO2 + ACP + 8-methyl-3-oxo-decanoyl-ACP  (cytosol)
   Genes: AAA044N04_CDS_1518 and AAA044N04_CDS_1516

95. 8-methyl-3-oxo-decanoyl-ACP:NADP+ oxidoreductase, EC 1.1.1.0
   NADPH + H+ + 8-methyl-3-oxo-decanoyl-ACP <-> NADP + 8-methyl-3-hydroxy-decanoyl-ACP  (cytosol)
   Genes: AAA044N04_CDS_2563 or AAA044N04_CDS_2520

96. succinate dehyrdogenase
   FADH2 + Ubiquinone-8 -> FAD + Ubiquinol-8  (cytosol)
   Genes: AAA044N04_CDS_1885 and AAA044N04_CDS_1886

97. 1-tetradecanoyl-sn-glycerol 3-phosphate O-acyltransferase (n-C12:0), EC 2.3.1.51
   Dodecanoyl-ACP + 1-dodecanoyl-sn-glycerol 3-phosphate -> ACP + 1,2-didodecanoyl-sn-glycerol 3-phosphate  (cytosol)
   Genes: AAA044N04_CDS_1685 or AAA044N04_CDS_1607 or AAA044N04_CDS_1667